# Biosynthesis of secondary metabolites - Cicer arietinum (chickpea) (part 1 of 5)
KEGG pathway cam01110
Organism: Cicer arietinum (chickpea) (Eukaryotes > Plants > Eudicots > Pea family)
Genes are placed on KEGG's reference pathway by orthology. The organism may not use every step.
Class: Pathway map

Phytosterol biosynthesis, squalene 2,3-epoxide => campesterol/sitosterol (module M00917, complete in this genome)
1. (S)-2,3-Epoxysqualene <=> Cycloartenol (R03200, EC 5.4.99.8). Catalysed by cycloartenol synthase: 101490563, 101513129, 101513765.
2. Cycloartenol <=> 24-Methylidenecycloartanol. Cycloartenol + S-Adenosyl-L-methionine <=> 24-Methylidenecycloartanol + S-Adenosyl-L-homocysteine (R07481, EC 2.1.1.41). Catalysed by sterol 24-C-methyltransferase: 101497864.
3. 24-Methylidenecycloartanol <=> 3beta-Hydroxy-4beta,14alpha-dimethyl-9beta,19-cyclo-5alpha-ergost-24(24(1))-en-4alpha-carboxylate. 24-Methylidenecycloartanol + 6 Ferrocytochrome b5 + 3 Oxygen + 6 H+ <=> 3beta-Hydroxy-4beta,14alpha-dimethyl-9beta,19-cyclo-5alpha-ergost-24(24(1))-en-4alpha-carboxylate + 6 Ferricytochrome b5 + 4 H2O (R12377, EC 1.14.18.10). Catalysed by plant 4,4-dimethylsterol C-4alpha-methyl-monooxygenase: 101498049, 101499136.
4. 3beta-Hydroxy-4beta,14alpha-dimethyl-9beta,19-cyclo-5alpha-ergost-24(24(1))-en-4alpha-carboxylate <=> Cycloeucalenone. 3beta-Hydroxy-4beta,14alpha-dimethyl-9beta,19-cyclo-5alpha-ergost-24(24(1))-en-4alpha-carboxylate + NAD+ <=> Cycloeucalenone + NADH + CO2 + H+ (R12371, EC 1.1.1.418). Catalysed by plant 3beta-hydroxysteroid-4alpha-carboxylate 3-dehydrogenase: 101494810, 101500996.
5. Cycloeucalenone <=> Cycloeucalenol. Reaction R12399. No gene is listed for this step.
6. Cycloeucalenol <=> Obtusifoliol (R03775, EC 5.5.1.9). Catalysed by cycloeucalenol cycloisomerase: 101498621.
7. Obtusifoliol <=> 4alpha-Methyl-5alpha-ergosta-8,14,24(28)-trien-3beta-ol. Obtusifoliol + 3 [Reduced NADPH---hemoprotein reductase] + 3 Oxygen <=> 4alpha-Methyl-5alpha-ergosta-8,14,24(28)-trien-3beta-ol + Formate + 3 [Oxidized NADPH---hemoprotein reductase] + 4 H2O (R05731, EC 1.14.14.154). Catalysed by sterol 14alpha-demethylase: 101504867.
8. 4alpha-Methyl-5alpha-ergosta-8,14,24(28)-trien-3beta-ol <=> 4alpha-Methylfecosterol. 4alpha-Methyl-5alpha-ergosta-8,14,24(28)-trien-3beta-ol + NADPH + H+ <=> 4alpha-Methylfecosterol + NADP+ (R07483, EC 1.3.1.70). Catalysed by Delta14-sterol reductase: 101512523.
9. 4alpha-Methylfecosterol <=> 24-Methylenelophenol (R07484, EC 5.3.3.5). Catalysed by cholestenol Delta-isomerase: 101505961.
10. 24-Methylenelophenol <=> 24-Ethylidenelophenol. S-Adenosyl-L-methionine + 24-Methylenelophenol <=> S-Adenosyl-L-homocysteine + 24-Ethylidenelophenol (R05776, EC 2.1.1.143). Catalysed by 24-methylenesterol C-methyltransferase: 101496973.
11. 24-Ethylidenelophenol <=> 4alpha-Carboxy-stigmasta-7,24(24(1))-dien-3beta-ol. 24-Ethylidenelophenol + 6 Ferrocytochrome b5 + 3 Oxygen + 6 H+ <=> 4alpha-Carboxy-stigmasta-7,24(24(1))-dien-3beta-ol + 6 Ferricytochrome b5 + 4 H2O (R12379, EC 1.14.18.11). Catalysed by plant 4alpha-monomethylsterol monooxygenase: 101502074, 101515062.
12. 4alpha-Carboxy-stigmasta-7,24(24(1))-dien-3beta-ol <=> Avenastenone. 4alpha-Carboxy-stigmasta-7,24(24(1))-dien-3beta-ol + NAD+ <=> Avenastenone + NADH + CO2 + H+ (R12376, EC 1.1.1.418). Catalysed by plant 3beta-hydroxysteroid-4alpha-carboxylate 3-dehydrogenase: 101494810, 101500996.
13. Avenastenone <=> Delta7-Avenasterol. Reaction R12401. No gene is listed for this step.
14. Delta7-Avenasterol <=> 5-Dehydroavenasterol. Delta7-Avenasterol + 2 Ferrocytochrome b5 + Oxygen + 2 H+ <=> 5-Dehydroavenasterol + 2 Ferricytochrome b5 + 2 H2O (R07486, EC 1.14.19.20). Catalysed by Delta7-sterol 5-desaturase: 101511716.
15. 5-Dehydroavenasterol <=> Isofucosterol (R07487, EC 1.3.1.21). Catalysed by 7-dehydrocholesterol reductase: 101512763.
16. Isofucosterol <=> beta-Sitosterol. Isofucosterol + NADPH + H+ <=> beta-Sitosterol + NADP+ (R07488, EC 1.3.1.-). Catalysed by Delta24-sterol reductase: 101507942.
17. From the product of step 9: 24-Methylenelophenol <=> 3beta-Hydroxyergosta-7,24(24(1))-dien-4alpha-carboxylate. 24-Methylenelophenol + 6 Ferrocytochrome b5 + 3 Oxygen + 6 H+ <=> 3beta-Hydroxyergosta-7,24(24(1))-dien-4alpha-carboxylate + 6 Ferricytochrome b5 + 4 H2O (R12378, EC 1.14.18.11). Catalysed by plant 4alpha-monomethylsterol monooxygenase: 101502074, 101515062.
18. 3beta-Hydroxyergosta-7,24(24(1))-dien-4alpha-carboxylate <=> Episterone. 3beta-Hydroxyergosta-7,24(24(1))-dien-4alpha-carboxylate + NAD+ <=> Episterone + NADH + CO2 + H+ (R12375, EC 1.1.1.418). Catalysed by plant 3beta-hydroxysteroid-4alpha-carboxylate 3-dehydrogenase: 101494810, 101500996.
19. Episterone <=> Episterol. Reaction R12400. No gene is listed for this step.
20. Episterol <=> 5-Dehydroepisterol. Episterol + 2 Ferrocytochrome b5 + Oxygen + 2 H+ <=> 5-Dehydroepisterol + 2 Ferricytochrome b5 + 2 H2O (R07491, EC 1.14.19.20). Catalysed by Delta7-sterol 5-desaturase: 101511716.
21. 5-Dehydroepisterol <=> 24-Methylenecholesterol (R07492, EC 1.3.1.21). Catalysed by 7-dehydrocholesterol reductase: 101512763.
22. 24-Methylenecholesterol <=> Campesterol. 24-Methylenecholesterol + NADPH + H+ <=> Campesterol + NADP+ (R07493, EC 1.3.1.-). Catalysed by Delta24-sterol reductase: 101507942.

Jasmonic acid biosynthesis (module M00113, complete in this genome)
1. (9Z,12Z,15Z)-Octadecatrienoic acid <=> 13(S)-HPOT. (9Z,12Z,15Z)-Octadecatrienoic acid + Oxygen <=> 13(S)-HPOT (R07869, EC 1.13.11.12). Catalysed by lipoxygenase: 101490939, 101491576, 101491883, 101492220, 101499603, 101499921, 101505280, 101512038.
2. 13(S)-HPOT <=> (9Z,15Z)-(13S)-12,13-Epoxyoctadeca-9,11,15-trienoic acid. 13(S)-HPOT <=> (9Z,15Z)-(13S)-12,13-Epoxyoctadeca-9,11,15-trienoic acid + H2O (R07863, EC 4.2.1.92). Catalysed by hydroperoxide dehydratase: 101490167, 101496543, 101512113, 101513500.
3. (9Z,15Z)-(13S)-12,13-Epoxyoctadeca-9,11,15-trienoic acid <=> (9S,13S,15Z)-12-Oxophyto-10,15-dienoate (R03402, EC 5.3.99.6). Catalysed by allene oxide cyclase: 101500382, 101504350.
4. (9S,13S,15Z)-12-Oxophyto-10,15-dienoate <=> (9S,13S,15Z)-12-Oxo-10,11-dihydrophyto-15-enoate. (9S,13S,15Z)-12-Oxo-10,11-dihydrophyto-15-enoate + NADP+ <=> (9S,13S,15Z)-12-Oxophyto-10,15-dienoate + NADPH + H+ (R03401, EC 1.3.1.42). Catalysed by 12-oxophytodienoic acid reductase: 101488487, 101490766, 101491096, 101498570, 101508907, 101510057.
5. (9S,13S,15Z)-12-Oxo-10,11-dihydrophyto-15-enoate <=> OPC8-CoA. ATP + (9S,13S,15Z)-12-Oxo-10,11-dihydrophyto-15-enoate + CoA <=> AMP + Diphosphate + OPC8-CoA (R07887, EC 6.2.1.-). Catalysed by OPC-8:0 CoA ligase 1: 101500206, 101502846, 101511530, 101511768.
6. OPC8-CoA <=> trans-2-Enoyl-OPC8-CoA. Reaction R07888. No gene is listed for this step.
7. trans-2-Enoyl-OPC8-CoA <=> 3-Oxo-OPC8-CoA. 3-Hydroxy-OPC8-CoA <=> trans-2-Enoyl-OPC8-CoA + H2O (R07889, EC 4.2.1.17). Catalysed by enoyl-CoA hydratase/3-hydroxyacyl-CoA dehydrogenase: 101492255, 101492731, 101509552. Alternatively: 3-Hydroxy-OPC8-CoA + NAD+ <=> 3-Oxo-OPC8-CoA + NADH + H+ (R07890, EC 1.1.1.211, 1.1.1.35). Catalysed by enoyl-CoA hydratase/3-hydroxyacyl-CoA dehydrogenase: 101492255, 101492731, 101509552.
8. 3-Oxo-OPC8-CoA <=> OPC6-CoA. OPC6-CoA + Acetyl-CoA <=> CoA + 3-Oxo-OPC8-CoA (R07891, EC 2.3.1.16). Catalysed by acetyl-CoA acyltransferase 1: 101494207, 101499192, 101514461.
9. OPC6-CoA <=> trans-2-Enoyl-OPC6-CoA. Reaction R07892. No gene is listed for this step.
10. trans-2-Enoyl-OPC6-CoA <=> 3-Oxo-OPC6-CoA. 3-Hydroxy-OPC6-CoA <=> trans-2-Enoyl-OPC6-CoA + H2O (R07893, EC 4.2.1.17). Catalysed by enoyl-CoA hydratase/3-hydroxyacyl-CoA dehydrogenase: 101492255, 101492731, 101509552. Alternatively: 3-Hydroxy-OPC6-CoA + NAD+ <=> 3-Oxo-OPC6-CoA + NADH + H+ (R07894, EC 1.1.1.211, 1.1.1.35). Catalysed by enoyl-CoA hydratase/3-hydroxyacyl-CoA dehydrogenase: 101492255, 101492731, 101509552.
11. 3-Oxo-OPC6-CoA <=> OPC4-CoA. OPC4-CoA + Acetyl-CoA <=> CoA + 3-Oxo-OPC6-CoA (R07895, EC 2.3.1.16). Catalysed by acetyl-CoA acyltransferase 1: 101494207, 101499192, 101514461.
12. OPC4-CoA <=> trans-2-Enoyl-OPC4-CoA. Reaction R07896. No gene is listed for this step.
13. trans-2-Enoyl-OPC4-CoA <=> 3-Oxo-OPC4-CoA. 3-Hydroxy-OPC4-CoA <=> trans-2-Enoyl-OPC4-CoA + H2O (R07897, EC 4.2.1.17). Catalysed by enoyl-CoA hydratase/3-hydroxyacyl-CoA dehydrogenase: 101492255, 101492731, 101509552. Alternatively: 3-Hydroxy-OPC4-CoA + NAD+ <=> 3-Oxo-OPC4-CoA + NADH + H+ (R07898, EC 1.1.1.211, 1.1.1.35). Catalysed by enoyl-CoA hydratase/3-hydroxyacyl-CoA dehydrogenase: 101492255, 101492731, 101509552.
14. 3-Oxo-OPC4-CoA <=> (+)-7-Isojasmonic acid CoA. (+)-7-Isojasmonic acid CoA + Acetyl-CoA <=> CoA + 3-Oxo-OPC4-CoA (R07899, EC 2.3.1.16). Catalysed by acetyl-CoA acyltransferase 1: 101494207, 101499192, 101514461.
15. (+)-7-Isojasmonic acid CoA => (+)-7-Isojasmonic acid. Reaction R07902. No gene is listed for this step.

Monolignol biosynthesis, phenylalanine/tyrosine => monolignol (module M00039, complete in this genome)
1. L-Phenylalanine <=> trans-Cinnamate. L-Phenylalanine <=> trans-Cinnamate + Ammonia (R00697, EC 4.3.1.24). Catalysed by phenylalanine ammonia-lyase: 101493062, 101496077, 101507594, PAL (101509831).
2. trans-Cinnamate <=> 4-Coumarate. trans-Cinnamate + [Reduced NADPH---hemoprotein reductase] + Oxygen <=> 4-Coumarate + [Oxidized NADPH---hemoprotein reductase] + H2O (R02253, EC 1.14.14.91). Catalysed by trans-cinnamate 4-monooxygenase: CYP73 (101492721), 101503511, 101507607.
3. New starting compound: L-Tyrosine <=> 4-Coumarate. Reaction R00737. No gene is listed for this step.
4. 4-Coumarate <=> p-Coumaroyl-CoA. ATP + 4-Coumarate + CoA <=> AMP + Diphosphate + p-Coumaroyl-CoA (R01616, EC 6.2.1.12). Catalysed by 4-coumarate--CoA ligase: 101490844, 101491610, 101494053, 101497059, 101500143, 101500547, 101501443, 101502718, 101509548, 101514356.
5. p-Coumaroyl-CoA <=> 4-Hydroxycinnamyl aldehyde. 4-Hydroxycinnamyl aldehyde + CoA + NADP+ <=> p-Coumaroyl-CoA + NADPH + H+ (R01615, EC 1.2.1.44). Catalysed by cinnamoyl-CoA reductase: 101489660, 101497779.
6. 4-Hydroxycinnamyl aldehyde <=> 4-Coumaryl alcohol. 4-Hydroxycinnamyl aldehyde + NADPH + H+ <=> 4-Coumaryl alcohol + NADP+ (R07437, EC 1.1.1.195). Catalysed by cinnamyl-alcohol dehydrogenase: 101499511, 101504284, 101504377, 101509288; cinnamyl-alcohol dehydrogenase: 101501713, 101502042, 101506453.
7. From the product of step 4: p-Coumaroyl-CoA <=> 4-Coumaroylshikimate. p-Coumaroyl-CoA + Shikimate <=> CoA + 4-Coumaroylshikimate (R02416, EC 2.3.1.133). Catalysed by shikimate O-hydroxycinnamoyltransferase: 101491248, 101496291, 101501844, 101502383, 101502444, 101504101, 101510481, 101513347, 101513669.
8. 4-Coumaroylshikimate <=> 5-O-Caffeoylshikimic acid. 4-Coumaroylshikimate + [Reduced NADPH---hemoprotein reductase] + Oxygen <=> 5-O-Caffeoylshikimic acid + [Oxidized NADPH---hemoprotein reductase] + H2O (R06582, EC 1.14.14.96). Catalysed by 5-O-(4-coumaroyl)-D-quinate 3'-monooxygenase: 101502624.
9. 5-O-Caffeoylshikimic acid <=> Caffeoyl-CoA. 5-O-Caffeoylshikimic acid + CoA <=> Caffeoyl-CoA + Shikimate (R07433, EC 2.3.1.133). Catalysed by shikimate O-hydroxycinnamoyltransferase: 101491248, 101496291, 101501844, 101502383, 101502444, 101504101, 101510481, 101513347, 101513669.
10. Caffeoyl-CoA <=> Feruloyl-CoA. S-Adenosyl-L-methionine + Caffeoyl-CoA <=> S-Adenosyl-L-homocysteine + Feruloyl-CoA (R01942, EC 2.1.1.104). Catalysed by caffeoyl-CoA O-methyltransferase: 101497099, 101500474, 101501346, 101508155, 101511458.
11. Feruloyl-CoA <=> Coniferyl aldehyde. Coniferyl aldehyde + CoA + NADP+ <=> Feruloyl-CoA + NADPH + H+ (R02193, EC 1.2.1.44). Catalysed by cinnamoyl-CoA reductase: 101489660, 101497779.
12. Coniferyl aldehyde <=> Coniferyl alcohol. Coniferyl alcohol + NADP+ <=> Coniferyl aldehyde + NADPH + H+ (R02593, EC 1.1.1.195). Catalysed by cinnamyl-alcohol dehydrogenase: 101499511, 101504284, 101504377, 101509288; cinnamyl-alcohol dehydrogenase: 101501713, 101502042, 101506453.
13. From the product of step 11: Coniferyl aldehyde <=> 5-Hydroxyconiferaldehyde. Coniferyl aldehyde + NADPH + H+ + Oxygen <=> 5-Hydroxyconiferaldehyde + NADP+ + H2O (R06572, EC 1.14.13.-). Catalysed by ferulate-5-hydroxylase: 101491312, 101512776.
14. 5-Hydroxyconiferaldehyde <=> Sinapoyl aldehyde. 5-Hydroxyconiferaldehyde + S-Adenosyl-L-methionine <=> Sinapoyl aldehyde + S-Adenosyl-L-homocysteine (R06576, EC 2.1.1.68). Catalysed by caffeic acid 3-O-methyltransferase / acetylserotonin O-methyltransferase / flavone 3'-O-methyltransferase: 101489645, 101499314, 101499972.
15. Sinapoyl aldehyde <=> Sinapyl alcohol. Sinapyl alcohol + NADP+ <=> Sinapoyl aldehyde + NADPH + H+ (R03918, EC 1.1.1.195). Catalysed by cinnamyl-alcohol dehydrogenase: 101499511, 101504284, 101504377, 101509288; cinnamyl-alcohol dehydrogenase: 101501713, 101502042, 101506453.

Tocopherol/tocotorienol biosynthesis, homogentisate + phytyl/geranylgeranyl-PP => tocopherol/tocotorienol (module M00112, complete in this genome)
1. Phytyl diphosphate + Homogentisate <=> 2-Methyl-6-phytylquinol. Phytyl diphosphate + Homogentisate <=> 2-Methyl-6-phytylquinol + Diphosphate + CO2 (R07500, EC 2.5.1.115). Catalysed by homogentisate phytyltransferase / homogentisate geranylgeranyltransferase: 101500582.
2. 2-Methyl-6-phytylquinol <=> 2,3-Dimethyl-5-phytylquinol. 2-Methyl-6-phytylquinol + S-Adenosyl-L-methionine <=> 2,3-Dimethyl-5-phytylquinol + S-Adenosyl-L-homocysteine (R07501, EC 2.1.1.295). Catalysed by MPBQ/MSBQ methyltransferase: 101490902, 101491654.
3. 2,3-Dimethyl-5-phytylquinol <=> gamma-Tocopherol (R07502, EC 5.5.1.24). Catalysed by tocopherol cyclase: 101502250.
4. gamma-Tocopherol <=> alpha-Tocopherol. S-Adenosyl-L-methionine + gamma-Tocopherol <=> S-Adenosyl-L-homocysteine + alpha-Tocopherol (R07236, EC 2.1.1.95). Catalysed by tocopherol O-methyltransferase: 101513488.
5. From the product of step 1: 2-Methyl-6-phytylquinol <=> delta-Tocopherol (R07503, EC 5.5.1.24). Catalysed by tocopherol cyclase: 101502250.
6. delta-Tocopherol <=> beta-Tocopherol. delta-Tocopherol + S-Adenosyl-L-methionine <=> beta-Tocopherol + S-Adenosyl-L-homocysteine (R07504, EC 2.1.1.95). Catalysed by tocopherol O-methyltransferase: 101513488.
7. From the substrate of step 1: Geranylgeranyl diphosphate + Homogentisate <=> 6-Geranylgeranyl-2-methylbenzene-1,4-diol. Geranylgeranyl diphosphate + Homogentisate <=> Diphosphate + 6-Geranylgeranyl-2-methylbenzene-1,4-diol + CO2 (R10708, EC 2.5.1.116). Catalysed by homogentisate phytyltransferase / homogentisate geranylgeranyltransferase: 101500582.
8. 6-Geranylgeranyl-2-methylbenzene-1,4-diol <=> 6-Geranylgeranyl-2,3-dimethylbenzene-1,4-diol. S-Adenosyl-L-methionine + 6-Geranylgeranyl-2-methylbenzene-1,4-diol <=> S-Adenosyl-L-homocysteine + 6-Geranylgeranyl-2,3-dimethylbenzene-1,4-diol (R10710, EC 2.1.1.295). Catalysed by MPBQ/MSBQ methyltransferase: 101490902, 101491654.
9. 6-Geranylgeranyl-2,3-dimethylbenzene-1,4-diol <=> gamma-Tocotrienol. gamma-Tocotrienol <=> 6-Geranylgeranyl-2,3-dimethylbenzene-1,4-diol (R10624, EC 5.5.1.24). Catalysed by tocopherol cyclase: 101502250.
10. gamma-Tocotrienol <=> alpha-Tocotrienol. S-Adenosyl-L-methionine + gamma-Tocotrienol <=> S-Adenosyl-L-homocysteine + alpha-Tocotrienol (R10491, EC 2.1.1.95). Catalysed by tocopherol O-methyltransferase: 101513488.
11. From the product of step 7: 6-Geranylgeranyl-2-methylbenzene-1,4-diol <=> delta-Tocotrienol. delta-Tocotrienol <=> 6-Geranylgeranyl-2-methylbenzene-1,4-diol (R10623, EC 5.5.1.24). Catalysed by tocopherol cyclase: 101502250.
12. delta-Tocotrienol <=> beta-Tocotrienol. S-Adenosyl-L-methionine + delta-Tocotrienol <=> S-Adenosyl-L-homocysteine + beta-Tocotrienol (R10492, EC 2.1.1.95). Catalysed by tocopherol O-methyltransferase: 101513488.

Lycopene biosynthesis, geranylgeranyl-PP => lycopene (module M00097, complete in this genome)
1. Geranylgeranyl diphosphate <=> Prephytoene diphosphate. 2 Geranylgeranyl diphosphate <=> Diphosphate + Prephytoene diphosphate (R02065, EC 2.5.1.32). Catalysed by 15-cis-phytoene synthase: 101489077, 101501341, 101509318, 101513117.
2. Prephytoene diphosphate <=> 15-cis-Phytoene. Prephytoene diphosphate <=> Diphosphate + 15-cis-Phytoene (R04218, EC 2.5.1.32). Catalysed by 15-cis-phytoene synthase: 101489077, 101501341, 101509318, 101513117.
3. 15-cis-Phytoene <=> 15,9'-dicis-Phytofluene. 15-cis-Phytoene + Plastoquinone <=> 15,9'-dicis-Phytofluene + Plastoquinol (R09653, EC 1.3.5.5). Catalysed by 15-cis-phytoene desaturase: 101499699.
4. 15,9'-dicis-Phytofluene <=> 9,15,9'-tricis-zeta-Carotene. 15,9'-dicis-Phytofluene + Plastoquinone <=> 9,15,9'-tricis-zeta-Carotene + Plastoquinol (R09654, EC 1.3.5.5). Catalysed by 15-cis-phytoene desaturase: 101499699.
5. 9,15,9'-tricis-zeta-Carotene <=> 9,9'-dicis-zeta-Carotene (R09655, EC 5.2.1.12). Catalysed by zeta-carotene isomerase: 101501611, 101502677.
6. 9,9'-dicis-zeta-Carotene <=> 7,9,9'-tricis-Neurosporene. 9,9'-dicis-zeta-Carotene + Quinone <=> 7,9,9'-tricis-Neurosporene + Hydroquinone (R09656, EC 1.3.5.6). Catalysed by zeta-carotene desaturase: 101493508.
7. 7,9,9'-tricis-Neurosporene <=> 7,9,7',9'-tetracis-Lycopene. 7,9,9'-tricis-Neurosporene + Quinone <=> 7,9,7',9'-tetracis-Lycopene + Hydroquinone (R09658, EC 1.3.5.6). Catalysed by zeta-carotene desaturase: 101493508.
8. 7,9,7',9'-tetracis-Lycopene <=> Lycopene (R07512, EC 5.2.1.13). Catalysed by prolycopene isomerase: 101494469.
9. From the product of step 2: 15-cis-Phytoene <=> all-trans-Phytofluene. Reaction R09692. No gene is listed for this step.
10. all-trans-Phytofluene <=> all-trans-zeta-Carotene. all-trans-Phytofluene + Acceptor <=> all-trans-zeta-Carotene + Reduced acceptor (R04787, EC 1.3.5.5). Catalysed by 15-cis-phytoene desaturase: 101499699.
11. all-trans-zeta-Carotene <=> all-trans-Neurosporene. all-trans-zeta-Carotene + Reduced acceptor + Oxygen <=> all-trans-Neurosporene + 2 H2O + Acceptor (R04798, EC 1.3.5.6). Catalysed by zeta-carotene desaturase: 101493508.
12. all-trans-Neurosporene <=> Lycopene. all-trans-Neurosporene + Reduced acceptor + Oxygen <=> Lycopene + Acceptor + 2 H2O (R04800, EC 1.3.5.6). Catalysed by zeta-carotene desaturase: 101493508.

Photorespiration (module M00532, complete in this genome)
1. D-Ribulose 1,5-bisphosphate <=> 2-Phosphoglycolate + 3-Phospho-D-glycerate. D-Ribulose 1,5-bisphosphate + Oxygen <=> 3-Phospho-D-glycerate + 2-Phosphoglycolate (R03140, EC 4.1.1.39). Catalysed by ribulose-bisphosphate carboxylase large chain: 101494759, rbcL (6797517); ribulose-bisphosphate carboxylase small chain: 101499528, 105851539.
2. 2-Phosphoglycolate <=> Glycolate. 2-Phosphoglycolate + H2O <=> Glycolate + Orthophosphate (R01334, EC 3.1.3.18). Catalysed by phosphoglycolate phosphatase: 101490687, 101496999.
3. Glycolate + Oxygen <=> Glyoxylate + Hydrogen peroxide (R00475, EC 1.1.3.15). Catalysed by (S)-2-hydroxy-acid oxidase: 101496437, 101506543, 101506877, go (101512458).
4. Hydrogen peroxide <=> Oxygen. 2 Hydrogen peroxide <=> Oxygen + 2 H2O (R00009, EC 1.11.1.6). Catalysed by catalase: catalase (101513499).
5. From the product of step 3: Glyoxylate + L-Glutamate <=> 2-Oxoglutarate + Glycine. Glycine + 2-Oxoglutarate <=> Glyoxylate + L-Glutamate (R00372, EC 2.6.1.4, 2.6.1.44). Catalysed by alanine-glyoxylate transaminase / (R)-3-amino-2-methylpropionate-pyruvate transaminase: 101488709, 101493970, 101494593; alanine-glyoxylate transaminase / serine-glyoxylate transaminase / serine-pyruvate transaminase: 101491355, 101510661; glutamate--glyoxylate aminotransferase: 101508288.
- Alternative to step 5: Glyoxylate => Glycine. L-Alanine + Glyoxylate <=> Pyruvate + Glycine (R00369, EC 2.6.1.44). Catalysed by alanine-glyoxylate transaminase / (R)-3-amino-2-methylpropionate-pyruvate transaminase: 101488709, 101493970, 101494593; alanine-glyoxylate transaminase / serine-glyoxylate transaminase / serine-pyruvate transaminase: 101491355, 101510661; glutamate--glyoxylate aminotransferase: 101508288.
6. Glycine <=> L-Serine. 5,10-Methylenetetrahydrofolate + Glycine + H2O <=> Tetrahydrofolate + L-Serine (R00945, EC 2.1.2.1). Catalysed by glycine hydroxymethyltransferase: 101491885, 101493761, 101497644, 101505991, 101507995, 101510206, 101512432, 101514249.
7. L-Serine + Glyoxylate <=> Hydroxypyruvate + Glycine (R00588, EC 2.6.1.45). Catalysed by alanine-glyoxylate transaminase / serine-glyoxylate transaminase / serine-pyruvate transaminase: 101491355, 101510661.
8. Hydroxypyruvate <=> D-Glycerate. D-Glycerate + NAD+ <=> Hydroxypyruvate + NADH + H+ (R01388, EC 1.1.1.29, 1.1.1.81). Catalysed by glycerate dehydrogenase: 101496862; glyoxylate/hydroxypyruvate reductase: 101492269, 101500702, 101509700. Alternatively: D-Glycerate + NADP+ <=> Hydroxypyruvate + NADPH + H+ (R01392, EC 1.1.1.79, 1.1.1.81). Catalysed by glyoxylate/hydroxypyruvate reductase: 101492269, 101500702, 101509700; glyoxylate/succinic semialdehyde reductase: 101513225, 101513729.
9. D-Glycerate <=> 3-Phospho-D-glycerate. ATP + D-Glycerate <=> ADP + 3-Phospho-D-glycerate (R01514, EC 2.7.1.31). Catalysed by D-glycerate 3-kinase: 101500262.
10. From the product of step 7: Glycine <=> Ammonia. Glycine + Tetrahydrofolate + NAD+ <=> 5,10-Methylenetetrahydrofolate + Ammonia + CO2 + NADH + H+ (R01221, EC 1.4.1.27). Catalysed by glycine cleavage system P protein (glycine dehydrogenase): gdcp (101506313); dihydrolipoyl dehydrogenase: 101489871, 101491485, 101506895; glycine cleavage system T protein (aminomethyltransferase): gdct (101495700); glycine cleavage system H protein: 101499407, gdch (101502196).

Valine/isoleucine biosynthesis, pyruvate => valine / 2-oxobutanoate => isoleucine (module M00019, complete in this genome)
1. Pyruvate <=> (S)-2-Acetolactate. (S)-2-Acetolactate + CO2 <=> 2 Pyruvate (R00226, EC 2.2.1.6). Catalysed by acetolactate synthase I/II/III large subunit: 101502668, 101513951; acetolactate synthase I/III small subunit: 101496557, 101497674, 101508152.
2. (S)-2-Acetolactate <=> 3-Hydroxy-3-methyl-2-oxobutanoic acid (R05071, EC 1.1.1.86). Catalysed by ketol-acid reductoisomerase: 101502687, 101511903.
3. 3-Hydroxy-3-methyl-2-oxobutanoic acid <=> (R)-2,3-Dihydroxy-3-methylbutanoate. (R)-2,3-Dihydroxy-3-methylbutanoate + NADP+ <=> 3-Hydroxy-3-methyl-2-oxobutanoic acid + NADPH + H+ (R04440, EC 1.1.1.86). Catalysed by ketol-acid reductoisomerase: 101502687, 101511903.
- Alternative to steps 2-3: (S)-2-Acetolactate => (R)-2,3-Dihydroxy-3-methylbutanoate. (R)-2,3-Dihydroxy-3-methylbutanoate + NADP+ <=> (S)-2-Acetolactate + NADPH + H+ (R04439, EC 1.1.1.86). Catalysed by ketol-acid reductoisomerase: 101502687, 101511903.
4. (R)-2,3-Dihydroxy-3-methylbutanoate <=> 3-Methyl-2-oxobutanoic acid. (R)-2,3-Dihydroxy-3-methylbutanoate <=> 3-Methyl-2-oxobutanoic acid + H2O (R04441, EC 4.2.1.9). Catalysed by dihydroxy-acid dehydratase: 101495582.
5. 3-Methyl-2-oxobutanoic acid <=> L-Valine. L-Valine + 2-Oxoglutarate <=> 3-Methyl-2-oxobutanoic acid + L-Glutamate (R01214, EC 2.6.1.42). Catalysed by branched-chain amino acid aminotransferase: 101491461, 101496337, 101498090, 101498640, 101510007.
6. New starting compound: 2-Oxobutanoate <=> (S)-2-Aceto-2-hydroxybutanoate. Pyruvate + 2-Oxobutanoate <=> (S)-2-Aceto-2-hydroxybutanoate + CO2 (R08648, EC 2.2.1.6). Catalysed by acetolactate synthase I/II/III large subunit: 101502668, 101513951; acetolactate synthase I/III small subunit: 101496557, 101497674, 101508152.
7. (S)-2-Aceto-2-hydroxybutanoate <=> (R)-3-Hydroxy-3-methyl-2-oxopentanoate (R05069, EC 1.1.1.86). Catalysed by ketol-acid reductoisomerase: 101502687, 101511903.
8. (R)-3-Hydroxy-3-methyl-2-oxopentanoate <=> (R)-2,3-Dihydroxy-3-methylpentanoate. (R)-2,3-Dihydroxy-3-methylpentanoate + NADP+ <=> (R)-3-Hydroxy-3-methyl-2-oxopentanoate + NADPH + H+ (R05068, EC 1.1.1.86). Catalysed by ketol-acid reductoisomerase: 101502687, 101511903.
9. (R)-2,3-Dihydroxy-3-methylpentanoate <=> (S)-3-Methyl-2-oxopentanoic acid. (R)-2,3-Dihydroxy-3-methylpentanoate <=> (S)-3-Methyl-2-oxopentanoic acid + H2O (R05070, EC 4.2.1.9). Catalysed by dihydroxy-acid dehydratase: 101495582.
10. (S)-3-Methyl-2-oxopentanoic acid <=> L-Isoleucine. L-Isoleucine + 2-Oxoglutarate <=> (S)-3-Methyl-2-oxopentanoic acid + L-Glutamate (R02199, EC 2.6.1.42). Catalysed by branched-chain amino acid aminotransferase: 101491461, 101496337, 101498090, 101498640, 101510007.

Histidine biosynthesis, PRPP => histidine (module M00026, complete in this genome)
1. 5-Phospho-alpha-D-ribose 1-diphosphate <=> 1-(5-Phospho-D-ribosyl)-ATP. 1-(5-Phospho-D-ribosyl)-ATP + Diphosphate <=> ATP + 5-Phospho-alpha-D-ribose 1-diphosphate (R01071, EC 2.4.2.17). Catalysed by ATP phosphoribosyltransferase: 101505466.
2. 1-(5-Phospho-D-ribosyl)-ATP <=> Phosphoribosyl-AMP. 1-(5-Phospho-D-ribosyl)-ATP + H2O <=> Phosphoribosyl-AMP + Diphosphate (R04035, EC 3.6.1.31). Catalysed by phosphoribosyl-AMP cyclohydrolase / phosphoribosyl-ATP pyrophosphohydrolase: 101489383.
3. Phosphoribosyl-AMP <=> 5-(5-Phospho-D-ribosylaminoformimino)-1-(5-phosphoribosyl)-imidazole-4-carboxamide. Phosphoribosyl-AMP + H2O <=> 5-(5-Phospho-D-ribosylaminoformimino)-1-(5-phosphoribosyl)-imidazole-4-carboxamide (R04037, EC 3.5.4.19). Catalysed by phosphoribosyl-AMP cyclohydrolase / phosphoribosyl-ATP pyrophosphohydrolase: 101489383.
4. 5-(5-Phospho-D-ribosylaminoformimino)-1-(5-phosphoribosyl)-imidazole-4-carboxamide <=> N-(5'-Phospho-D-1'-ribulosylformimino)-5-amino-1-(5''-phospho-D-ribosyl)-4-imidazolecarboxamide (R04640, EC 5.3.1.16). Catalysed by phosphoribosylformimino-5-aminoimidazole carboxamide ribotide isomerase: 101490634.
5. N-(5'-Phospho-D-1'-ribulosylformimino)-5-amino-1-(5''-phospho-D-ribosyl)-4-imidazolecarboxamide <=> D-erythro-1-(Imidazol-4-yl)glycerol 3-phosphate. N-(5'-Phospho-D-1'-ribulosylformimino)-5-amino-1-(5''-phospho-D-ribosyl)-4-imidazolecarboxamide + L-Glutamine <=> D-erythro-1-(Imidazol-4-yl)glycerol 3-phosphate + 1-(5'-Phosphoribosyl)-5-amino-4-imidazolecarboxamide + L-Glutamate (R04558, EC 4.3.2.10). Catalysed by imidazole glycerol-phosphate synthase: 101495130.
6. D-erythro-1-(Imidazol-4-yl)glycerol 3-phosphate <=> 3-(Imidazol-4-yl)-2-oxopropyl phosphate. D-erythro-1-(Imidazol-4-yl)glycerol 3-phosphate <=> 3-(Imidazol-4-yl)-2-oxopropyl phosphate + H2O (R03457, EC 4.2.1.19). Catalysed by imidazoleglycerol-phosphate dehydratase: 101490383, 101511106.
7. 3-(Imidazol-4-yl)-2-oxopropyl phosphate <=> L-Histidinol phosphate. L-Histidinol phosphate + 2-Oxoglutarate <=> 3-(Imidazol-4-yl)-2-oxopropyl phosphate + L-Glutamate (R03243, EC 2.6.1.9). Catalysed by histidinol-phosphate aminotransferase: 101506392.
8. L-Histidinol phosphate <=> L-Histidinol. L-Histidinol phosphate + H2O <=> L-Histidinol + Orthophosphate (R03013, EC 3.1.3.15). Catalysed by inositol-phosphate phosphatase / L-galactose 1-phosphate phosphatase / histidinol-phosphatase: 101502853.
9. L-Histidinol <=> L-Histidinal. L-Histidinol + NAD+ <=> L-Histidinal + NADH + H+ (R03012, EC 1.1.1.23). Catalysed by histidinol dehydrogenase: 101502271.
10. L-Histidinal <=> L-Histidine. L-Histidinal + H2O + NAD+ <=> L-Histidine + NADH + H+ (R01163, EC 1.1.1.23). Catalysed by histidinol dehydrogenase: 101502271.

Heme biosynthesis, plants and bacteria, glutamate => heme (module M00121, complete in this genome)
1. L-Glutamate <=> L-Glutamyl-tRNA(Glu). tRNA(Glu) + L-Glutamate + ATP <=> L-Glutamyl-tRNA(Glu) + Diphosphate + AMP (R05578, EC 6.1.1.17). Catalysed by glutamyl-tRNA synthetase: 101494009, 101506184, 101507696.
2. L-Glutamyl-tRNA(Glu) <=> (S)-4-Amino-5-oxopentanoate. L-Glutamyl-tRNA(Glu) + NADPH + H+ <=> (S)-4-Amino-5-oxopentanoate + tRNA(Glu) + NADP+ (R04109, EC 1.2.1.70). Catalysed by glutamyl-tRNA reductase: 101490935, 101493972, 101495614.
3. (S)-4-Amino-5-oxopentanoate <=> 5-Aminolevulinate. 5-Aminolevulinate <=> (S)-4-Amino-5-oxopentanoate (R02272, EC 5.4.3.8). Catalysed by glutamate-1-semialdehyde 2,1-aminomutase: 101493324.
4. 5-Aminolevulinate <=> Porphobilinogen. 2 5-Aminolevulinate <=> Porphobilinogen + 2 H2O (R00036, EC 4.2.1.24). Catalysed by porphobilinogen synthase: 101513506.
5. Porphobilinogen <=> Hydroxymethylbilane. 4 Porphobilinogen + H2O <=> Hydroxymethylbilane + 4 Ammonia (R00084, EC 2.5.1.61). Catalysed by hydroxymethylbilane synthase: 101507842.
6. Hydroxymethylbilane <=> Uroporphyrinogen III. Hydroxymethylbilane <=> Uroporphyrinogen III + H2O (R03165, EC 4.2.1.75). Catalysed by uroporphyrinogen-III synthase: 101495674.
7. Uroporphyrinogen III <=> Coproporphyrinogen III. Uroporphyrinogen III <=> Coproporphyrinogen III + 4 CO2 (R03197, EC 4.1.1.37). Catalysed by uroporphyrinogen decarboxylase: 101490067, 101496596.
8. Coproporphyrinogen III <=> Protoporphyrinogen IX. Coproporphyrinogen III + Oxygen <=> Protoporphyrinogen IX + 2 CO2 + 2 H2O (R03220, EC 1.3.3.3). Catalysed by coproporphyrinogen III oxidase: 101494025.
9. Protoporphyrinogen IX <=> Protoporphyrin. Protoporphyrinogen IX + 3 Oxygen <=> Protoporphyrin + 3 Hydrogen peroxide (R03222, EC 1.3.3.4). Catalysed by protoporphyrinogen/coproporphyrinogen III oxidase: 101499361, 101514774.
10. Protoporphyrin <=> Heme. Protoporphyrin + Fe2+ <=> Heme + 2 H+ (R00310, EC 4.98.1.1). Catalysed by protoporphyrin/coproporphyrin ferrochelatase: 101494913, 101507238, 101509199, 101515447.

Phylloquinone biosynthesis, chorismate (+ phytyl-PP) => phylloquinol (module M00932, complete in this genome)
1. Chorismate <=> Isochorismate (R01717, EC 5.4.4.2). Catalysed by menaquinone-specific isochorismate synthase: 101496294; isochorismate synthase / 2-succinyl-5-enolpyruvyl-6-hydroxy-3-cyclohexene-1-carboxylate synthase / 2-succinyl-6-hydroxy-2,4-cyclohexadiene-1-carboxylate synthase / o-succinylbenzoate synthase: 101508711.
2. Isochorismate <=> 2-Succinyl-5-enolpyruvyl-6-hydroxy-3-cyclohexene-1-carboxylate. Isochorismate + 2-Oxoglutarate <=> 2-Succinyl-5-enolpyruvyl-6-hydroxy-3-cyclohexene-1-carboxylate + CO2 (R08165, EC 2.2.1.9). Catalysed by isochorismate synthase / 2-succinyl-5-enolpyruvyl-6-hydroxy-3-cyclohexene-1-carboxylate synthase / 2-succinyl-6-hydroxy-2,4-cyclohexadiene-1-carboxylate synthase / o-succinylbenzoate synthase: 101508711.
3. 2-Succinyl-5-enolpyruvyl-6-hydroxy-3-cyclohexene-1-carboxylate <=> (1R,6R)-6-Hydroxy-2-succinylcyclohexa-2,4-diene-1-carboxylate. 2-Succinyl-5-enolpyruvyl-6-hydroxy-3-cyclohexene-1-carboxylate <=> (1R,6R)-6-Hydroxy-2-succinylcyclohexa-2,4-diene-1-carboxylate + Pyruvate (R08166, EC 4.2.99.20). Catalysed by isochorismate synthase / 2-succinyl-5-enolpyruvyl-6-hydroxy-3-cyclohexene-1-carboxylate synthase / 2-succinyl-6-hydroxy-2,4-cyclohexadiene-1-carboxylate synthase / o-succinylbenzoate synthase: 101508711.
4. (1R,6R)-6-Hydroxy-2-succinylcyclohexa-2,4-diene-1-carboxylate <=> 2-Succinylbenzoate. 2-Succinylbenzoate + H2O <=> (1R,6R)-6-Hydroxy-2-succinylcyclohexa-2,4-diene-1-carboxylate (R04031, EC 4.2.1.113). Catalysed by isochorismate synthase / 2-succinyl-5-enolpyruvyl-6-hydroxy-3-cyclohexene-1-carboxylate synthase / 2-succinyl-6-hydroxy-2,4-cyclohexadiene-1-carboxylate synthase / o-succinylbenzoate synthase: 101508711.
5. 2-Succinylbenzoate <=> 2-Succinylbenzoyl-CoA. ATP + 2-Succinylbenzoate + CoA <=> AMP + Diphosphate + 2-Succinylbenzoyl-CoA (R04030, EC 6.2.1.26). Catalysed by o-succinylbenzoate---CoA ligase: 101498204.
6. 2-Succinylbenzoyl-CoA <=> 1,4-Dihydroxy-2-naphthoyl-CoA. 2-Succinylbenzoyl-CoA <=> 1,4-Dihydroxy-2-naphthoyl-CoA + H2O (R07263, EC 4.1.3.36). Catalysed by naphthoate synthase: 101489563.
7. 1,4-Dihydroxy-2-naphthoyl-CoA <=> 1,4-Dihydroxy-2-naphthoate. 1,4-Dihydroxy-2-naphthoyl-CoA + H2O <=> 1,4-Dihydroxy-2-naphthoate + CoA (R07262, EC 3.1.2.28). Catalysed by 1,4-dihydroxy-2-naphthoyl-CoA hydrolase: 101497234.
8. 1,4-Dihydroxy-2-naphthoate => 2-Carboxy-1,4-naphthoquinone. Reaction R12254. No gene is listed for this step.
9. 2-Carboxy-1,4-naphthoquinone + Phytyl diphosphate <=> 2-Phytyl-1,4-naphthoquinone. Phytyl diphosphate + 2-Carboxy-1,4-naphthoquinone <=> 2-Phytyl-1,4-naphthoquinone + Diphosphate + CO2 (R12255, EC 2.5.1.130). Catalysed by 2-carboxy-1,4-naphthoquinone phytyltransferase: 101504086.
10. 2-Phytyl-1,4-naphthoquinone <=> Demethylphylloquinol. 2-Phytyl-1,4-naphthoquinone + NADPH + H+ <=> Demethylphylloquinol + NADP+ (R11061, EC 1.6.5.12). Catalysed by demethylphylloquinone reductase: 101503757.
11. Demethylphylloquinol <=> Phylloquinol. Demethylphylloquinol + S-Adenosyl-L-methionine <=> Phylloquinol + S-Adenosyl-L-homocysteine (R04994, EC 2.1.1.329). Catalysed by demethylphylloquinol methyltransferase: 101512362.

Riboflavin biosynthesis, plants and bacteria, GTP => riboflavin/FMN/FAD (module M00125, complete in this genome)
1. GTP <=> 2,5-Diamino-6-(5-phospho-D-ribosylamino)pyrimidin-4(3H)-one. GTP + 4 H2O <=> Formate + 2,5-Diamino-6-(5-phospho-D-ribosylamino)pyrimidin-4(3H)-one + 2 Orthophosphate (R00425, EC 3.5.4.25). Catalysed by 3,4-dihydroxy 2-butanone 4-phosphate synthase / GTP cyclohydrolase II: 101490745, 101492007, 101504940.
2. 2,5-Diamino-6-(5-phospho-D-ribosylamino)pyrimidin-4(3H)-one <=> 5-Amino-6-(5'-phosphoribosylamino)uracil. 2,5-Diamino-6-(5-phospho-D-ribosylamino)pyrimidin-4(3H)-one + H2O <=> 5-Amino-6-(5'-phosphoribosylamino)uracil + Ammonia (R03459, EC 3.5.4.26). Catalysed by diaminohydroxyphosphoribosylaminopyrimidine deaminase / 5-amino-6-(5-phosphoribosylamino)uracil reductase: 101501104, 101510123.
3. 5-Amino-6-(5'-phosphoribosylamino)uracil <=> 5-Amino-6-(5'-phospho-D-ribitylamino)uracil. 5-Amino-6-(5'-phospho-D-ribitylamino)uracil + NADP+ <=> 5-Amino-6-(5'-phosphoribosylamino)uracil + NADPH + H+ (R03458, EC 1.1.1.193). Catalysed by diaminohydroxyphosphoribosylaminopyrimidine deaminase / 5-amino-6-(5-phosphoribosylamino)uracil reductase: 101501104, 101510123.
4. 5-Amino-6-(5'-phospho-D-ribitylamino)uracil <=> 5-Amino-6-(1-D-ribitylamino)uracil. 5-Amino-6-(5'-phospho-D-ribitylamino)uracil + H2O <=> 5-Amino-6-(1-D-ribitylamino)uracil + Orthophosphate (R07280, EC 3.1.3.104). Catalysed by FMN hydrolase / 5-amino-6-(5-phospho-D-ribitylamino)uracil phosphatase: 101503272; 5-amino-6-(5-phospho-D-ribitylamino)uracil phosphatase: 101501826.
5. New starting compound: D-Ribulose 5-phosphate <=> L-3,4-Dihydroxybutan-2-one 4-phosphate. D-Ribulose 5-phosphate <=> L-3,4-Dihydroxybutan-2-one 4-phosphate + Formate (R07281, EC 4.1.99.12). Catalysed by 3,4-dihydroxy 2-butanone 4-phosphate synthase / GTP cyclohydrolase II: 101490745, 101492007, 101504940.
6. 5-Amino-6-(1-D-ribitylamino)uracil + L-3,4-Dihydroxybutan-2-one 4-phosphate <=> 6,7-Dimethyl-8-(D-ribityl)lumazine. 5-Amino-6-(1-D-ribitylamino)uracil + L-3,4-Dihydroxybutan-2-one 4-phosphate <=> 6,7-Dimethyl-8-(D-ribityl)lumazine + 2 H2O + Orthophosphate (R04457, EC 2.5.1.78). Catalysed by 6,7-dimethyl-8-ribityllumazine synthase: 101510073.
7. 6,7-Dimethyl-8-(D-ribityl)lumazine <=> Riboflavin. 2 6,7-Dimethyl-8-(D-ribityl)lumazine <=> Riboflavin + 5-Amino-6-(1-D-ribitylamino)uracil (R00066, EC 2.5.1.9). Catalysed by riboflavin synthase: 101504721.
8. Riboflavin <=> FMN. ATP + Riboflavin <=> ADP + FMN (R00549, EC 2.7.1.26). Catalysed by riboflavin kinase / FMN hydrolase: 101501728, 101507425.
9. FMN <=> FAD. ATP + FMN <=> Diphosphate + FAD (R00161, EC 2.7.7.2). Catalysed by FAD synthetase: 101490592.

C5 isoprenoid biosynthesis, non-mevalonate pathway (module M00096, complete in this genome)
1. D-Glyceraldehyde 3-phosphate + Pyruvate <=> 1-Deoxy-D-xylulose 5-phosphate. Pyruvate + D-Glyceraldehyde 3-phosphate <=> 1-Deoxy-D-xylulose 5-phosphate + CO2 (R05636, EC 2.2.1.7). Catalysed by 1-deoxy-D-xylulose-5-phosphate synthase: 101495911, 101501120, 101509339, 101511765, 101514041.
2. 1-Deoxy-D-xylulose 5-phosphate <=> 2-C-Methyl-D-erythritol 4-phosphate. 2-C-Methyl-D-erythritol 4-phosphate + NADP+ <=> 1-Deoxy-D-xylulose 5-phosphate + NADPH + H+ (R05688, EC 1.1.1.267). Catalysed by 1-deoxy-D-xylulose-5-phosphate reductoisomerase: 101490762, 101494630.
3. 2-C-Methyl-D-erythritol 4-phosphate <=> 4-(Cytidine 5'-diphospho)-2-C-methyl-D-erythritol. 2-C-Methyl-D-erythritol 4-phosphate + CTP <=> 4-(Cytidine 5'-diphospho)-2-C-methyl-D-erythritol + Diphosphate (R05633, EC 2.7.7.60). Catalysed by 2-C-methyl-D-erythritol 4-phosphate cytidylyltransferase: 101493955.
4. 4-(Cytidine 5'-diphospho)-2-C-methyl-D-erythritol <=> 2-Phospho-4-(cytidine 5'-diphospho)-2-C-methyl-D-erythritol. 4-(Cytidine 5'-diphospho)-2-C-methyl-D-erythritol + ATP <=> 2-Phospho-4-(cytidine 5'-diphospho)-2-C-methyl-D-erythritol + ADP (R05634, EC 2.7.1.148). Catalysed by 4-diphosphocytidyl-2-C-methyl-D-erythritol kinase: 101496653.
